# De Novo Triacylglycerol Biosynthesis TG(15:0/22:4(7Z,10Z,13Z,16Z)/22:0) (SMP0017410, PW018285)

Organism: Homo sapiens
Category: Metabolic

## Summary
A triglyceride (TG, triacylglycerol, TAG, or triacylglyceride) is an ester derived from glycerol and three fatty acids. Triglycerides are the main constituents of body fat in humans and other animals, as well as vegetable fat. They are also present in the blood to enable the bidirectional transference of adipose fat and blood glucose from the liver, and are a major component of human skin oils. (Wikipedia) De novo biosynthesis of triglycerides is also known as the phosphatidic acid pathway, and it is mainly associated with the liver and adipose tissue. All membrane-localized enzymes are coloured dark green in the image. First, dihydroxyacetone phosphate (or glycerone phosphate) from glycolysis is used by the cytosolic enzyme glycerol-3-phosphate dehydrogenase [NAD(+)] to synthesize sn-glycerol 3-phosphate. Second, the mitochondrial outer membrane enzyme glycerol-3-phosphate acyltransferase esterifies an acyl-group to the sn-1 position of sn-glycerol 3-phosphate to form 1-acyl-sn-glycerol 3-phosphate (lysophosphatidic acid or LPA). The next three steps are localized to the endoplasmic reticulum membrane. The enzyme 1-acyl-sn-glycerol-3-phosphate acyltransferase converts LPA into phosphatidic acid (1,2-diacyl-sn-glycerol 3-phosphate) by esterifying an acyl-group to the sn-2 position of the glycerol backbone. Next, magnesium-dependent phosphatidate phosphatase catalyzes the conversion of phosphatidic acid into diacylglycerol. Last, the enzyme diacylglycerol O-acyltransferase synthesizes triacylglycerol from diacylglycerol and a fatty acyl-CoA.

## Reactions
1. NADH + Dihydroxyacetone phosphate + Hydrogen Ion => NAD + Glycerol 3-phosphate; enzyme: Glycerol-3-phosphate dehydrogenase [NAD(+)], cytoplasmic (GPD1)
2. Pentadecanoyl-CoA + Glycerol 3-phosphate => Coenzyme A + LPA(15:0/0:0); enzyme: Glycerol-3-phosphate acyltransferase 1, mitochondrial (GPAM)
3. LPA(15:0/0:0) + Adrenoyl-CoA => Coenzyme A + PA(15:0/22:4(7Z,10Z,13Z,16Z)); enzyme: 1-acyl-sn-glycerol-3-phosphate acyltransferase alpha (AGPAT1)
4. PA(15:0/22:4(7Z,10Z,13Z,16Z)) + Water => DG(15:0/22:4(7Z,10Z,13Z,16Z)/0:0) + Phosphate; enzyme: Phosphatidate phosphatase LPIN1 (LPIN1)
5. Docosanoyl-CoA + DG(15:0/22:4(7Z,10Z,13Z,16Z)/0:0) => Coenzyme A + TG(15:0/22:4(7Z,10Z,13Z,16Z)/22:0); enzyme: Diacylglycerol O-acyltransferase 1 (DGAT1)

## Linked pathways
Glycolysis via Dihydroxyacetone phosphate

## Proteins
Glycerol-3-phosphate acyltransferase 1, mitochondrial (GPAM, Q9HCL2); Glycerol-3-phosphate dehydrogenase [NAD(+)], cytoplasmic (GPD1, P21695); 1-acyl-sn-glycerol-3-phosphate acyltransferase alpha (AGPAT1, Q99943); Diacylglycerol O-acyltransferase 1 (DGAT1, O75907); Phosphatidate phosphatase LPIN1 (LPIN1, Q14693)

## Metabolites
Adrenoyl-CoA; Coenzyme A; DG(15:0/22:4(7Z,10Z,13Z,16Z)/0:0); Dihydroxyacetone phosphate; Docosanoyl-CoA; Glycerol 3-phosphate; Hydrogen Ion; LPA(15:0/0:0); NAD; NADH; PA(15:0/22:4(7Z,10Z,13Z,16Z)); Pentadecanoyl-CoA; Phosphate; TG(15:0/22:4(7Z,10Z,13Z,16Z)/22:0); Water

## References
PMID 18238778, PMID 21873652, PMID 16214399, PMID 8944226, PMID 24549054, PMID 7772607, PMID 14702039, PMID 17974005